alpha-Linolenic acid metabolism - Salmonella enterica subsp. enterica serovar Agona SL483
KEGG pathway sea00592
Organism: Salmonella enterica subsp. enterica serovar Agona SL483 (Prokaryotes > Bacteria > Enterobacteria > Salmonella)
Derived from the reference map by orthology, which does not show that the pathway is active here.
Class: Metabolism > Lipid metabolism

## Reactions
3-Oxo-OPC8-CoA => OPC6-CoA. OPC6-CoA + Acetyl-CoA <=> CoA + 3-Oxo-OPC8-CoA (R07891, EC 2.3.1.16). Catalysed by acetyl-CoA acyltransferase: fadI (SeAg_B2529), fadA (SeAg_B4212).
3-Oxo-OPC6-CoA => OPC4-CoA. OPC4-CoA + Acetyl-CoA <=> CoA + 3-Oxo-OPC6-CoA (R07895, EC 2.3.1.16). Catalysed by acetyl-CoA acyltransferase: fadI, fadA.
3-Oxo-OPC4-CoA => (+)-7-Isojasmonic acid CoA. (+)-7-Isojasmonic acid CoA + Acetyl-CoA <=> CoA + 3-Oxo-OPC4-CoA (R07899, EC 2.3.1.16). Catalysed by acetyl-CoA acyltransferase: fadI, fadA.
Phosphatidylcholine => (9Z,12Z,15Z)-Octadecatrienoic acid. Phosphatidylcholine + H2O <=> 1-Acyl-sn-glycero-3-phosphocholine + (9Z,12Z,15Z)-Octadecatrienoic acid (R07859, EC 3.1.1.4). Catalysed by phospholipase A1/A2: SeAg_B4186.
Phosphatidylcholine => (9Z,12Z,15Z)-Octadecatrienoic acid. Phosphatidylcholine + H2O <=> 2-Acyl-sn-glycero-3-phosphocholine + (9Z,12Z,15Z)-Octadecatrienoic acid (R07860, EC 3.1.1.32). Catalysed by phospholipase A1/A2: SeAg_B4186.
